L-cysteine biosynthesis VII (from S-sulfo-L-cysteine) in an organism that the file does not name
Subsystem of halo_metacycmodel_80 (Halo-GEM), a genome-scale metabolic model of an organism that the file does not name. It holds 3 reactions and 3 genes.

- acetyl-CoA + L-serine -> O-acetyl-L-serine + coenzyme A in the system. serine acetyltransferase;serine O-acetyltransferase (EC 2.3.1.30), encoded by g2615.
- O-acetyl-L-serine + thiosulfate <-> acetate + H+ + S-sulfo-L-cysteine in the system. S-sulfo-L-cysteine synthase;S-sulfocysteine synthase (EC 2.5.1.144), encoded by g0274.
- Red-Glutaredoxins + S-sulfo-L-cysteine -> L-cysteine + Ox-Glutaredoxins + H+ + sulfite in the system. S-sulfo-L-cysteine reductase, encoded by g3923.

Genes: g3923, g0274, g2615